AGORA2 Escherichia coli LCT EC106: Histidine metabolism
Organism: Escherichia coli LCT EC106
16 reactions and 18 genes.

1. ATP phosphoribosyltransferase, EC 2.4.2.17
   ATP + 5-Phospho-alpha-D-ribose 1-diphosphate -> Diphosphate + 1-(5-Phosphoribosyl)-ATP  (cytosol)
   Genes: 1163386.3.22_1.peg
   MetaNetX MNXR68424

2. phosphoribosyl-ATP pyrophosphatase, EC 3.6.1.31
   H2O + 1-(5-Phosphoribosyl)-ATP -> H+ + Diphosphate + 1-(5-Phosphoribosyl)-AMP  (cytosol)
   Genes: 1163386.3.29_5_4.peg
   MetaNetX MNXR4426

3. phosphoribosyl-AMP cyclohydrolase, EC 3.5.4.19
   H2O + 1-(5-Phosphoribosyl)-AMP -> 1-(5-Phosphoribosyl)-5-[(5-phosphoribosylamino)methylideneamino]imidazole-4-carboxamide  (cytosol)
   Genes: 1163386.3.29_5_4.peg
   MetaNetX MNXR4424

4. 1-(5-phosphoribosyl)-5-[(5-phosphoribosylamino)methylideneamino)imidazole-4-carboxamide isomerase, EC 5.3.1.16
   1-(5-Phosphoribosyl)-5-[(5-phosphoribosylamino)methylideneamino]imidazole-4-carboxamide <-> 5-[(5-phospho-1-deoxyribulos-1-ylamino)methylideneamino]-1-(5-phosphoribosyl)imidazole-4-carboxamide  (cytosol)
   Genes: 1163386.3.27_6.peg
   MetaNetX MNXR4439

5. Imidazole-glycerol-3-phosphate synthase, EC 2.4.2.-
   L-glutamine + 5-[(5-phospho-1-deoxyribulos-1-ylamino)methylideneamino]-1-(5-phosphoribosyl)imidazole-4-carboxamide -> 5-Amino-1-(5-Phospho-D-ribosyl)imidazole-4-carboxamide + D-erythro-1-(Imidazol-4-yl)glycerol 3-phosphate + L-glutamate + H+  (cytosol)
   Genes: 1163386.3.26_7.peg
   MetaNetX MNXR31741

6. imidazoleglycerol-phosphate dehydratase, EC 4.2.1.19
   D-erythro-1-(Imidazol-4-yl)glycerol 3-phosphate -> H2O + 3-(Imidazol-4-yl)-2-oxopropyl phosphate  (cytosol)
   Genes: 1163386.3.25_11_8.peg
   MetaNetX MNXR3090

7. Histidinol-phosphate aminotransferase (EC 2.6.1.9)
   2-Oxoglutarate + L-Histidinol phosphate <-> L-glutamate + 3-(Imidazol-4-yl)-2-oxopropyl phosphate  (cytosol)
   Genes: 1163386.3.24_9.peg
   MetaNetX MNXR31722

8. formimidoylglutamase, EC 3.5.3.8
   N-Formimidoyl-L-glutamate + H2O + H+ -> Formamide + L-glutamate  (cytosol)
   Genes: UW5_RS0111440
   MetaNetX MNXR33152

9. histidinol-phosphatase, EC 3.1.3.15
   H2O + L-Histidinol phosphate -> L-Histidinol + phosphate  (cytosol)
   Genes: 1163386.3.25_11_8.peg
   MetaNetX MNXR2969

10. histidinol dehydrogenase, EC 1.1.1.23
   H2O + L-Histidinol + 2 NAD+ -> 3 H+ + L-histidine + 2 NADH  (cytosol)
   Genes: 1163386.3.23_15.peg
   MetaNetX MNXR2968

11. Histidine Decarboxylase, EC 4.1.1.22, 4.1.1.28
   H+ + L-histidine -> CO2 + Histamine  (cytosol)
   Genes: WP_001005579.1 or UW5_RS0118305
   Rhea 20843; KEGG R01167; MetaNetX MNXR100581

12. L-histidinol:NAD+ oxidoreductase
   L-Histidinol + NAD+ <-> H+ + L-Histidinal + NADH  (cytosol)
   Genes: (UW5_RS0101640 or WP_001297912.1) or (WP_001297912.1 or UW5_RS0101640)
   MetaNetX MNXR58251

13. L-histidinal:NAD+ oxidoreductase
   H2O + L-Histidinal + NAD+ -> 2 H+ + L-histidine + NADH  (cytosol)
   Genes: (WP_001297912.1 or UW5_RS0101640) or (WP_001297912.1 or UW5_RS0101640)
   MetaNetX MNXR59227

14. Imidazole Acetaldeyde Dehydrogenase, EC 1.2.1.3
   H2O + imidazole-4-acetaldehyde + NAD+ -> 2 H+ + imidazol-4-ylacetate + NADH  (cytosol)
   Genes: WP_000183973.1 or WP_000115964.1 or WP_001075697.1 or WP_000153502.1
   Rhea 31062; KEGG R04065; MetaNetX MNXR95745

15. iad[c] amidohydrolase, EC 3.5.1.4
   H2O + Indole-3-acetamide -> indole-3-acetate + Ammonium  (cytosol)
   Genes: UW5_RS0123365
   MetaNetX MNXR81679

16. N-Formyl-L-aspartate amidohydrolase
   H2O + N-Formyl-L-aspartate <-> L-aspartate + Formate  (cytosol)
   Genes: UW5_RS0109780

Genes: 1163386.3.22_1.peg, UW5_RS0111440, WP_001005579.1, UW5_RS0118305, 1163386.3.23_15.peg, UW5_RS0101640, WP_001297912.1, 1163386.3.25_11_8.peg, 1163386.3.24_9.peg, 1163386.3.26_7.peg, WP_000183973.1, WP_000115964.1, WP_001075697.1, WP_000153502.1, UW5_RS0123365, UW5_RS0109780, 1163386.3.29_5_4.peg, 1163386.3.27_6.peg